One subsystem of DL (cumbof/muODE), a genome-scale metabolic model of an organism or community that the file does not name: 42 reactions and 4 genes.

reaction | equation | compartment | EC | gene rule | PMID
ATP:D-glucose 6-phosphotransferase | D-Glucose + ATP → H+ + ADP + D-glucose-6-phosphate | cytosol | 2.7.1.1, 2.7.1.2 | CP102280_1_790 | -
alpha-D-Glucose 1-phosphate 1,6-phosphomutase | Glucose-1-phosphate ⇌ D-glucose-6-phosphate | cytosol | 5.4.2.2 | CP102280_1_2021 | -
ITP:D-glucose 6-phosphotransferase | D-Glucose + ITP → H+ + D-glucose-6-phosphate + IDP | cytosol | 2.7.1.1, 2.7.1.2 | CP102280_1_790 | -
ATP:D-fructose 6-phosphotransferase | ATP + D-Fructose → H+ + ADP + D-fructose-6-phosphate | cytosol | 2.7.1.1, 2.7.1.2 | CP102280_1_790 | -
ITP:D-fructose 6-phosphotransferase | ITP + D-Fructose → H+ + IDP + D-fructose-6-phosphate | cytosol | 2.7.1.1, 2.7.1.2 | CP102280_1_790 | -
D-Ribose 1,5-phosphomutase | Ribose 1-phosphate ⇌ ribose-5-phosphate | cytosol | 5.4.2.7 | CP102280_1_2021 or CP102280_1_2062 or CP102280_1_399 | -
dATP:D-glucose 6-phosphotransferase | D-Glucose + dATP → H+ + D-glucose-6-phosphate + dADP | cytosol | 2.7.1.1, 2.7.1.2 | CP102280_1_790 | -
dATP:D-fructose 6-phosphotransferase | D-Fructose + dATP → H+ + D-fructose-6-phosphate + dADP | cytosol | 2.7.1.1, 2.7.1.2 | CP102280_1_790 | -
ATP:D-mannose 6-phosphotransferase | ATP + D-Mannose → H+ + ADP + D-mannose-6-phosphate | cytosol | 2.7.1.1, 2.7.1.2 | CP102280_1_790 | -
ITP:D-mannose 6-phosphotransferase | ITP + D-Mannose → H+ + IDP + D-mannose-6-phosphate | cytosol | 2.7.1.1, 2.7.1.2 | CP102280_1_790 | -
dATP:D-mannose 6-phosphotransferase | dATP + D-Mannose → H+ + dADP + D-mannose-6-phosphate | cytosol | 2.7.1.1, 2.7.1.2 | CP102280_1_790 | -
ATP:beta-D-glucose 6-phosphotransferase | beta-D-Glucose + ATP → H+ + ADP + beta-D-Glucose 6-phosphate | cytosol | 2.7.1.1, 2.7.1.2 | CP102280_1_790 | -
alpha-D-glucose 1,6-phosphomutase | Glucose-1-phosphate ⇌ beta-D-Glucose 6-phosphate | cytosol | 5.4.2.2 | CP102280_1_2021 | -
ATP:D-glucosamine 6-phosphotransferase | ATP + GLUM → H+ + ADP + D-Glucosamine phosphate | cytosol | 2.7.1.1, 2.7.1.2 | CP102280_1_790 | -
ITP:D-glucosamine 6-phosphotransferase | ITP + GLUM → H+ + IDP + D-Glucosamine phosphate | cytosol | 2.7.1.1, 2.7.1.2 | CP102280_1_790 | -
dATP:D-glucosamine 6-phosphotransferase | dATP + GLUM → H+ + D-Glucosamine phosphate + dADP | cytosol | 2.7.1.1, 2.7.1.2 | CP102280_1_790 | -
ATP:D-hexose 6-phosphotransferase | ATP + D-Hexose → ADP + D-Hexose 6-phosphate | cytosol | 2.7.1.1, 2.7.1.2 | CP102280_1_790 | -
ITP:D-hexose 6-phosphotransferase | ITP + D-Hexose → IDP + D-Hexose 6-phosphate | cytosol | 2.7.1.1, 2.7.1.2 | CP102280_1_790 | -
dATP:D-hexose 6-phosphotransferase | dATP + D-Hexose → dADP + D-Hexose 6-phosphate | cytosol | 2.7.1.1, 2.7.1.2 | CP102280_1_790 | -
ATP:D-hexose 6-phosphotransferase | ATP + Sorbitol → H+ + ADP + Sorbitol 6-phosphate | cytosol | 2.7.1.1, 2.7.1.2 | CP102280_1_790 | -
ITP:D-hexose 6-phosphotransferase | ITP + Sorbitol → H+ + IDP + Sorbitol 6-phosphate | cytosol | 2.7.1.1, 2.7.1.2 | CP102280_1_790 | -
dATP:D-hexose 6-phosphotransferase | dATP + Sorbitol → H+ + dADP + Sorbitol 6-phosphate | cytosol | 2.7.1.1, 2.7.1.2 | CP102280_1_790 | -
alpha-D-Hexose 1-phosphate 1,6-phosphomutase | alpha-D-Hexose 1-phosphate ⇌ alpha-D-Hexose 6-phosphate | cytosol | 5.4.2.2 | CP102280_1_2021 | -
ITP:D-glucose 6-phosphotransferase | ITP + ALPHA-D-GLUCOSE → H+ + IDP + 6-O-phosphonato-alpha-D-glucopyranose | cytosol | 2.7.1.1, 2.7.1.2 | CP102280_1_790 | -
ITP:D-glucose 6-phosphotransferase | beta-D-Glucose + ITP → H+ + IDP + beta-D-Glucose 6-phosphate | cytosol | 2.7.1.1, 2.7.1.2 | CP102280_1_790 | -
ATP:D-fructose 6-phosphotransferase | ATP + D-Fructose → H+ + ADP + 6-O-phosphonato-beta-D-fructofuranose | cytosol | 2.7.1.1, 2.7.1.2 | CP102280_1_790 | -
ITP:D-fructose 6-phosphotransferase | ITP + D-Fructose → H+ + IDP + 6-O-phosphonato-beta-D-fructofuranose | cytosol | 2.7.1.1, 2.7.1.2 | CP102280_1_790 | -
D-Ribose 1,5-phosphomutase | Ribose 1-phosphate ⇌ alpha-D-Ribose 5-phosphate | cytosol | 5.4.2.7 | CP102280_1_2021 or CP102280_1_2062 or CP102280_1_399 | -
dATP:D-glucose 6-phosphotransferase | dATP + ALPHA-D-GLUCOSE → H+ + dADP + 6-O-phosphonato-alpha-D-glucopyranose | cytosol | 2.7.1.1, 2.7.1.2 | CP102280_1_790 | -
dATP:D-glucose 6-phosphotransferase | beta-D-Glucose + dATP → H+ + dADP + beta-D-Glucose 6-phosphate | cytosol | 2.7.1.1, 2.7.1.2 | CP102280_1_790 | -
dATP:D-fructose 6-phosphotransferase | D-Fructose + dATP → H+ + dADP + 6-O-phosphonato-beta-D-fructofuranose | cytosol | 2.7.1.1, 2.7.1.2 | CP102280_1_790 | -
ATP:D-mannose 6-phosphotransferase | ATP + ALPHA-D-MANNOSE → H+ + ADP + D-mannose-6-phosphate | cytosol | 2.7.1.1, 2.7.1.2 | CP102280_1_790 | -
ATP:D-mannose 6-phosphotransferase | ATP + beta-D-Mannose → H+ + ADP + D-mannose-6-phosphate | cytosol | 2.7.1.1, 2.7.1.2 | CP102280_1_790 | -
ITP:D-mannose 6-phosphotransferase | ITP + ALPHA-D-MANNOSE → H+ + IDP + D-mannose-6-phosphate | cytosol | 2.7.1.1, 2.7.1.2 | CP102280_1_790 | -
ITP:D-mannose 6-phosphotransferase | ITP + beta-D-Mannose → H+ + IDP + D-mannose-6-phosphate | cytosol | 2.7.1.1, 2.7.1.2 | CP102280_1_790 | -
dATP:D-mannose 6-phosphotransferase | dATP + ALPHA-D-MANNOSE → H+ + dADP + D-mannose-6-phosphate | cytosol | 2.7.1.1, 2.7.1.2 | CP102280_1_790 | -
dATP:D-mannose 6-phosphotransferase | dATP + beta-D-Mannose → H+ + dADP + D-mannose-6-phosphate | cytosol | 2.7.1.1, 2.7.1.2 | CP102280_1_790 | -
ATP:alpha-D-glucose 6-phosphotransferase | ATP + ALPHA-D-GLUCOSE → H+ + ADP + 6-O-phosphonato-alpha-D-glucopyranose | cytosol | 2.7.1.1, 2.7.1.2 | CP102280_1_790 | -
ATP:D-glucosamine 6-phosphotransferase | ATP + beta-D-Glucosamine → H+ + ADP + D-Glucosamine phosphate | cytosol | 2.7.1.1, 2.7.1.2 | CP102280_1_790 | -
ITP:D-glucosamine 6-phosphotransferase | ITP + beta-D-Glucosamine → H+ + IDP + D-Glucosamine phosphate | cytosol | 2.7.1.1, 2.7.1.2 | CP102280_1_790 | -
dATP:D-glucosamine 6-phosphotransferase | dATP + beta-D-Glucosamine → H+ + D-Glucosamine phosphate + dADP | cytosol | 2.7.1.1, 2.7.1.2 | CP102280_1_790 | -
ATP:D-fructose 6-phosphotransferase | ATP + FRUCTOSE → H+ + ADP + 6-O-phosphonato-beta-D-fructofuranose | cytosol | 2.7.1.1, 2.7.1.2 | CP102280_1_790 | -

Subsystem: glucose and glucose-1-phosphate degradation